Lipopolysaccharide biosynthesis in Agathobacter rectalis ATCC 33656
Subsystem of 515619.6 (emmamglass/Bacterial_Pathogens_GENRE_Database), a genome-scale metabolic model of Agathobacter rectalis ATCC 33656. It holds 3 reactions and 3 genes.
The model file names no subsystems; reactions are grouped by the subsystem or pathway that their identifiers have in BiGG, VMH, KEGG or MetaCyc, so a group may be only a fragment of its pathway.
Identifiers like lyj:FKV23_08795 are KEGG genes, often of other species, which seem to stand in for this genome's matching genes.

1. CTP:3-deoxy-D-manno-octulosonate cytidylyltransferase, EC 2.7.7.38
   KDO + CTP => CMP-KDO + PPi + H+  (cytosol)
   Genes: lyj:FKV23_08795

2. Udp-2,3-Bis(3-Hydroxytetradecanoyl)Glucosamine:2,3-Bis-(3-Hydroxytetradecanoyl)-Alpha-D-Glucosaminyl-1-Phosphate 2,3-Bis(3-Hydroxytetradecanoyl)-Glucosaminyltransferase, EC 2.4.1.182
   UDP-2,3-bis(3-hydroxytetradecanoyl)glucosamine + Lipid X <=> Lipid A disaccharide + UDP  (cytosol)
   Genes: bacc:BRDCF_p905

3. Endotoxin Synthesis (myristoyl transferase), EC 2.3.1.-
   kdo2-lipid a + ACP <=> Lauroyl-KDO2-lipid IV(A) + Myristoyl-ACP  (cytosol)
   Genes: btrh:F543_17070

Genes: lyj:FKV23_08795, bacc:BRDCF_p905, btrh:F543_17070